De Novo Triacylglycerol Biosynthesis TG(22:0/18:4(6Z,9Z,12Z,15Z)/22:6(4Z,7Z,10Z,13Z,16Z,19Z)) (SMP0153518, PW155187)

Organism: Bos taurus
Category: Metabolite Pathway / Metabolic
Propagated by homology from SMP0019983

Summary
A triglyceride (TG, triacylglycerol, TAG, or triacylglyceride) is an ester derived from glycerol and three fatty acids. Triglycerides are the main constituents of body fat in humans and other animals, as well as vegetable fat. They are also present in the blood to enable the bidirectional transference of adipose fat and blood glucose from the liver, and are a major component of human skin oils. (Wikipedia) De novo biosynthesis of triglycerides is also known as the phosphatidic acid pathway, and it is mainly associated with the liver and adipose tissue. All membrane-localized enzymes are coloured dark green in the image. First, dihydroxyacetone phosphate (or glycerone phosphate) from glycolysis is used by the cytosolic enzyme glycerol-3-phosphate dehydrogenase [NAD(+)] to synthesize sn-glycerol 3-phosphate. Second, the mitochondrial outer membrane enzyme glycerol-3-phosphate acyltransferase esterifies an acyl-group to the sn-1 position of sn-glycerol 3-phosphate to form 1-acyl-sn-glycerol 3-phosphate (lysophosphatidic acid or LPA). The next three steps are localized to the endoplasmic reticulum membrane. The enzyme 1-acyl-sn-glycerol-3-phosphate acyltransferase converts LPA into phosphatidic acid (1,2-diacyl-sn-glycerol 3-phosphate) by esterifying an acyl-group to the sn-2 position of the glycerol backbone. Next, magnesium-dependent phosphatidate phosphatase catalyzes the conversion of phosphatidic acid into diacylglycerol. Last, the enzyme diacylglycerol O-acyltransferase synthesizes triacylglycerol from diacylglycerol and a fatty acyl-CoA.

Reactions among these elements
1. Dihydroxyacetone phosphate + NADH => Glycerol 3-phosphate + NAD; catalysed by Glycerol-3-phosphate dehydrogenase [NAD(+)], cytoplasmic (GPD1)
2. Docosanoyl-CoA + Glycerol 3-phosphate => Coenzyme A + LysoPA(22:0/0:0); catalysed by Glycerol-3-phosphate acyltransferase (GNPAT)
3. LysoPA(22:0/0:0) + Stearidonoyl-CoA => Coenzyme A + PA(22:0/18:4(6Z,9Z,12Z,15Z)); catalysed by 1-Acyl-sn-glycerol-3-phosphate acyltransferase
4. PA(22:0/18:4(6Z,9Z,12Z,15Z)) + Water => DG(22:0/18:4(6Z,9Z,12Z,15Z)/0:0) + Phosphate; catalysed by Phosphatidate phosphatase
5. DG(22:0/18:4(6Z,9Z,12Z,15Z)/0:0) + Docosahexaenoyl-CoA => TG(22:0/18:4(6Z,9Z,12Z,15Z)/22:6(4Z,7Z,10Z,13Z,16Z,19Z)) + Coenzyme A; catalysed by Diacylglycerol O-acyltransferase

Proteins
Glycerol-3-phosphate dehydrogenase [NAD(+)], cytoplasmic (GPD1, Q5EA88)

Metabolites
Coenzyme A; DG(22:0/18:4(6Z,9Z,12Z,15Z)/0:0); Dihydroxyacetone phosphate; Docosahexaenoyl-CoA; Docosanoyl-CoA; Glycerol 3-phosphate; Hydrogen Ion; LysoPA(22:0/0:0); NAD; NADH; PA(22:0/18:4(6Z,9Z,12Z,15Z)); Phosphate; Stearidonoyl-CoA; TG(22:0/18:4(6Z,9Z,12Z,15Z)/22:6(4Z,7Z,10Z,13Z,16Z,19Z)); Water

References
PMID 16305752, PMID 16276094, PMID 11860120, PMID 19393038, PMID 11827942, PMID 12077321